Propanoate metabolism in Megamonas hypermegale ART12/1
Subsystem of 657316.3 (emmamglass/Bacterial_Pathogens_GENRE_Database), a genome-scale metabolic model of Megamonas hypermegale ART12/1. It holds 6 reactions and 10 genes.
The model file names no subsystems; reactions are grouped by the subsystem or pathway that their identifiers have in BiGG, VMH, KEGG or MetaCyc, so a group may be only a fragment of its pathway.
The model names genes by KEGG entries, such as mhg:MHY_08840. These are probably homologs, not this organism's own genes.

- Glycerone-phosphate -> 2-Oxopropanal + Phosphate in the cytosol. Glycerone-Phosphate Phosphate-Lyase (Methylglyoxal-Forming) (EC 4.2.3.3), encoded by mhg:MHY_08840.
- 1,2-Propanediol + NAD <-> L-Lactaldehyde + NADH + H+ in the cytosol. Propane-1,2-diol:NAD+ oxidoreductase (EC 1.1.1.77), encoded by mhg:MHY_22270.
- 2-Hydroxybutyrate + NAD <-> NADH + H+ + 2-Oxobutyrate in the cytosol. 2-Hydroxybutyrate:NAD+ oxidoreductase (EC 1.1.1.27), encoded by mhg:MHY_00870 or mhg:MHY_21420 or mfun:GXM21_10970.
- CoA + 2-Oxobutyrate <-> Propionyl-CoA + Formate in the cytosol. 2-Oxobutanoate formate lyase (EC 2.3.1.-, 2.3.1.54), encoded by mfun:GXM21_03035 or mfun:GXM21_04355 or mhg:MHY_14220.
- Pyruvate + Malonyl-CoA <-> Acetyl-CoA + Oxaloacetate in the cytosol. Malonyl-Coa:Pyruvate Carboxytransferase (EC 2.1.3.1), encoded by mhg:MHY_07420.
- Propionate + ATP <-> Propionyl phosphate + ADP in the cytosol. ATP:propanoate phosphotransferase (EC 2.7.2.1, 2.7.2.15), encoded by achr:C2U31_11105.